Nitrotoluene degradation in Mycobacterium parascrofulaceum ATCC BAA-614
Subsystem of 525368.3 (emmamglass/ProbioticsAndWomensHealth), a genome-scale metabolic model of Mycobacterium parascrofulaceum ATCC BAA-614. It holds 5 reactions and 6 genes.
The model file names no subsystems; reactions are grouped by the subsystem or pathway that their identifiers have in BiGG, VMH, KEGG or MetaCyc, so a group may be only a fragment of its pathway.
Identifiers like geh:HYN69_10440 are KEGG genes, often of other species, which seem to stand in for this genome's matching genes.

reaction | equation | compartment | EC | gene rule | PMID
rxn07804 | Trinitrotoluene + 2 NADPH + 2 H+ ⇌ 4-Hydroxylamino-2,6-dinitrotoluene + H2O + 2 NADP | cytosol | 1.-.-.- | geh:HYN69_10440 or care:LT85_0244 or mgot:MgSA37_01411 or pmeg:FNZ07_14645 | -
rxn07807 | 2 NADH + 2 H+ + Trinitrotoluene ⇌ H2O + 2 NAD + 4-Hydroxylamino-2,6-dinitrotoluene | cytosol | 1.-.-.- | geh:HYN69_10440 or care:LT85_0244 or mgot:MgSA37_01411 or pmeg:FNZ07_14645 | -
rxn07832 | 2 NADH + 2 H+ + Trinitrotoluene ⇌ 2-Hydroxylamino-4,6-dinitrotoluene + H2O + 2 NAD | cytosol | 1.-.-.- | geh:HYN69_10440 or care:LT85_0244 or mgot:MgSA37_01411 or pmeg:FNZ07_14645 | -
acetyl-CoA:2,4-diamino-6-nitrotoluene N-acetyltransferase | 2,4-Diamino-6-nitrotoluene + Acetyl-CoA → 4-Acetamido-2-amino-6-nitrotoluene + CoA | cytosol | 2.3.1.5 | mit:OCO_05040 | -
R09234 | 4-Methyl-5-nitrocatechol + NADPH + O2 ⇌ 2-Hydroxy-5-methyl-1,4-benzoquinone + H2O + NADP + Nitrite | cytosol | 1.13.12.- | ag:ABC00744 | -